AGORA2 Escherichia coli KTE57, a genome-scale metabolic model of Escherichia coli KTE57: subsystems with one or two reactions

- (Hydroxymethylphenyl)succinyl-CoA + Nicotinamide adenine dinucleotide <=> Benzoylsuccinyl-CoA + proton + Nicotinamide adenine dinucleotide - reduced in the cytosol. (3S)-3-Hydroxyacyl-CoA:NAD+ oxidoreductase, encoded by A1SM_RS01095 or A1SM_RS05120.
- 4-Methylmuconolactone <=> 3-Methylmuconolactone in the cytosol. 4-Carboxymethyl-4-methylbut-2-en-1,4-olide methylmutase, encoded by WP_001298348.1.
Subsystem: Toluene degradation

- 3-hydroxypropanoyl-CoA(4-) <=> Water + acryloyl-CoA(4-) in the cytosol. 3-Hydroxypropionyl-CoA hydro-lyase, encoded by (A1SM_RS01095 or A1SM_RS05120) or (A1SM_RS08065 or WP_001538838.1).
Subsystem: Carbon fixation pathways in prokaryotes

- 2-Aminobut-2-enoate + Water <=> 2-Oxobutanoate + Ammonium in the cytosol. 2-Aminobut-2-enoate aminohydrolase (spontaneous), encoded by A1SM_RS07735.
Subsystem: Glycine, serine and threonine metabolism

- Acyl coenzyme A + 1-Alkenylglycerophosphocholine <=> Choline plasmalogen + Coenzyme A + proton in the cytosol. Acyl-CoA:1-O-alk-1-enyl-glycero-3-phosphocholine 2-O-acyltransferase, encoded by WP_001213845.1.
Subsystem: Ether lipid metabolism

- Biuret + Water <=> Allophanate + Ammonium in the cytosol. biuret amidohydrolase, encoded by WP_000114984.1 or A1SM_RS04000.
- Biuret + Water + proton <=> Carbon dioxide + Ammonium + Urea in the cytosol. Biuret amidohydrolase, encoded by WP_000114984.1 or A1SM_RS04000.
Subsystem: Atrazine degradation

- Benzamide [extracellular space] <=> Benzamide [periplasm]. Benzamide diffusion extracellular to periplasm, no gene assigned.
Subsystem: Transport, extracellular

- (3S)-Citryl-CoA <=> Acetyl-CoA + proton + Oxaloacetate in the cytosol. (3S)-citryl-CoA oxaloacetate-lyase (acetyl-CoA-forming), encoded by WP_000478680.1 or A1SM_RS12135.
Subsystem: C5-branched dibasic acid metabolism

- 2 Ferrocytochrome C + Hydrogen peroxide + 2 proton => 2 Ferricytochrome c + 2 Water in the cytosol. Cytochrome c peroxidase (EC 1.11.1.5), encoded by WP_001540010.1.
- Water + Diphosphate => proton + 2 hydrogenphosphate in the cytosol. Inorganic Diphosphatase (EC 3.6.1.1), encoded by WP_000055072.1 or A1SM_RS22620.
Subsystem: Oxidative phosphorylation

- Water + Isochorismate => 2,3-Dihydro-2,3-dihydroxybenzoate + Pyruvate in the cytosol. isochorismatase (EC 3.3.2.1), encoded by A1SM_RS14370 or A1SM_RS01205.
- 2,3-Dihydro-2,3-dihydroxybenzoate + Nicotinamide adenine dinucleotide <=> 2,3-Dihydroxybenzoate + proton + Nicotinamide adenine dinucleotide - reduced in the cytosol. 2,3-dihydro-2,3-dihydroxybenzoate dehydrogenase (EC 1.3.1.28), encoded by A1SM_RS14365.
Subsystem: Biosynthesis of siderophore group nonribosomal peptides

- 2,3-Dimethylmalate <=> Propionate + Pyruvate in the cytosol. 2,3-Dimethylmalate pyruvate-lyase, encoded by WP_000639996.1.
Subsystem: Nicotine degradation

- 2-Oxoglutarate + Gibberellin A9 + O2 <=> Carbon dioxide + Gibberellin A4 + Succinate in the cytosol. (Gibberellin-9),2-oxoglutarate:oxygen oxidoreductase (3beta-hydroxylating), encoded by WP_001538361.1.
- 2-Oxoglutarate + Gibberellin 20 + O2 => Carbon dioxide + Gibberellin 1 + Succinate in the cytosol. (Gibberellin-20),2-oxoglutarate:oxygen oxidoreductase (3beta-hydroxylating), encoded by WP_001538361.1.
Subsystem: Diterpenoid biosynthesis

- Water + Lactulose => D-Fructose + D-Galactose in the cytosol. B-galactosidase (Lactulose), encoded by 1182664.3.1765_12.peg.
Subsystem: Heparan sulfate degradation

- L-Glutamyl-tRNA(Glu) + proton + Nicotinamide adenine dinucleotide phosphate - reduced => L-Glutamate 1-semialdehyde + Nicotinamide adenine dinucleotide phosphate + tRNA (Glu) in the cytosol. glutamyl-tRNA reductase (EC 1.2.1.70), encoded by WP_000173201.1 or A1SM_RS11545.
- ATP + L-glutamate + tRNA (Glu) => AMP + L-Glutamyl-tRNA(Glu) + Diphosphate in the cytosol. Glutamyl-tRNA synthetase (EC 6.1.1.17), encoded by A1SM_RS04905.
Subsystem: tRNA Charging

- gibberellin A1(1-) + Water => GA2 + D-Galactose in the cytosol. Beta-Galactosidase (EC 3.2.1.23), encoded by WP_001556840.1 or A1SM_RS15450.
Subsystem: Glycosphingolipid metabolism

- 5(S)-HPETE(1-) + 2 Reduced glutathione => 5(S)-HETE + Oxidized glutathione + Water in the cytosol. Glutathione Peroxidase (EC 1.11.1.9), encoded by A1SM_RS08965 or WP_001154199.1.
Subsystem: Arachidonic acid metabolism

- 3a,7a-Dihydroxy-5b-24-oxocholestanoyl-CoA + Coenzyme A => chenodeoxycholoyl coenzyme a + Propanoyl-CoA in the cytosol. Propanoyl Coenzyme A C-Acyltransferase cytosolic, encoded by WP_024186800.1 or A1SM_RS15460.
- Nicotinamide adenine dinucleotide + 5beta-cholestane-3alpha,7alpha,26-triol <=> proton + Nicotinamide adenine dinucleotide - reduced + 3alpha,7alpha-dihydroxy-5beta-cholestan-26-al in the cytosol. Alcohol Dehydrogenase Bile Acid Biosynthesis, encoded by A1SM_RS22450 or A1SM_RS02470 or A1SM_RS15510 or WP_001538461.1 or A1SM_RS11400 or A1SM_RS13990 or WP_001058819.1 or A1SM_RS09860.
Subsystem: Bile acid synthesis

- Protein serine <=> [Protein]-D-serine in the cytosol. [Protein]-L-serine epimerase, encoded by A1SM_RS00195 or WP_000201829.1.
- ATP + Protein histidine => ADP + proton + Protein N-pros-phosphohistidine in the cytosol. ATP:protein-L-histidine N(pi)-phosphotransferase, encoded by A1SM_RS05340 or A1SM_RS19315 or WP_000095707.1.
Subsystem: Histone phosphorylation

- cis-2-Methyl-5-isopropylhexa-2,5-dienal + Water + Nicotinamide adenine dinucleotide <=> cis-2-Methyl-5-isopropylhexa-2,5-dienoic acid + 2 proton + Nicotinamide adenine dinucleotide - reduced in the cytosol. cis-2-Methyl-5-isopropylhexa-2,5-dienal dehydrogenase, encoded by A1SM_RS03250 or WP_000799949.1 or WP_001289157.1.
- Water + Nicotinamide adenine dinucleotide + trans-2-Methyl-5-isopropylhexa-2,5-dienal <=> 2 proton + Nicotinamide adenine dinucleotide - reduced + trans-2-Methyl-5-isopropylhexa-2,5-dienoic acid in the cytosol. trans-2-Methyl-5-isopropylhexa-2,5-dienal dehydrogenase, encoded by WP_000799949.1 or WP_001289157.1 or A1SM_RS03250.
Subsystem: Limonene and pinene degradation

- 2-Methylnaphthalene + Fumarate => Naphthyl-2-methyl-succinic acid in the cytosol. Spore photoproduct lyase (EC 4.1.99.-), encoded by WP_001076989.1.
- Naphthyl-2-methyl-succinic acid + Succinyl-CoA <=> Naphthyl-2-methyl-succinyl-CoA + Succinate in the cytosol. Acetyl-CoA:acetoacetyl-CoA transferase, alpha subunit (EC 2.8.3.8) (EC 2.8.3.-), encoded by (A1SM_RS05700 or A1SM_RS09050) and (A1SM_RS05695 or A1SM_RS09050).
Subsystem: Naphthalene degradation

- Ornithine <=> D-ornithinium(1+) in the cytosol. Ornithine racemase, encoded by A1SM_RS01095 or A1SM_RS05120.
Subsystem: D-Arginine and D-ornithine metabolism

- (Z)-Phenylacetaldehyde oxime <=> Benzyl cyanide + Water in the cytosol. (Z)-phenylacetaldehyde-oxime hydro-lyase, encoded by A1SM_RS23545 or A1SM_RS11665 or WP_001538638.1.
Subsystem: Cyanoamino acid metabolism

- Water + pantetheine => cysteaminium + (R)-Pantothenate in the cytosol. (R)-Pantetheine Amidohydrolase (EC 3.5.1.92), encoded by WP_000368502.1 or A1SM_RS08575.
- N-[(R)-pantothenoyl]-L-cysteinate + ATP <=> N-((R)-4-Phosphopantothenoyl)-L-cysteine + ADP + proton in the cytosol. ATP:Pantothenate 4-Phosphotransferase (EC 2.7.1.33), encoded by A1SM_RS00175.
Subsystem: CoA catabolism

- ATP + Lipoate <=> lipoyl-AMP(1-) + Diphosphate in the cytosol. RE1944 (EC 2.3.1.65), encoded by A1SM_RS21965 or A1SM_RS21970.
Subsystem: Lipoate metabolism

- 1,2-Dehydroreticulinium + Nicotinamide adenine dinucleotide phosphate - reduced <=> Nicotinamide adenine dinucleotide phosphate + (R)-Reticuline in the cytosol. (R)-reticuline:NADP+ oxidoreductase, encoded by A1SM_RS02900.
- S-Adenosyl-L-methionine + Phospholipid olefinic fatty acid <=> S-Adenosyl-L-homocysteine + proton + Phospholipid methylene fatty acid in the cytosol. S-Adenosyl-L-methionine:unsaturated-phospholipid methyltransferase, encoded by A1SM_RS01150.
Subsystem: Isoquinoline alkaloid biosynthesis

- Water + Sedoheptulose 1,7-bisphosphate => hydrogenphosphate + Sedoheptulose 7-phosphate in the cytosol. Sedoheptulose 1,7-bisphosphate 1-phosphohydrolase, encoded by A1SM_RS06650.
Subsystem: Carbon fixation in photosynthetic organisms

- Water + Se-Adenosylselenohomocysteine => Adenosine + Selenohomocysteine in the cytosol. Se-Adenosylselenohomocysteine Hydrolase (EC 3.3.1.1), encoded by A1SM_RS01205.
- ATP + Water + Selenide => AMP + hydrogenphosphate + Selenophosphate in the cytosol. Selenophosphate Synthase (EC 2.7.9.3), encoded by A1SM_RS08465 or WP_000371924.1.
Subsystem: Selenoamino acid metabolism